Pathway: Lipoarabinomannan (LAM) biosynthesis - Mycobacterium tuberculosis CDC1551
KEGG pathway mtc00571
Organism: Mycobacterium tuberculosis CDC1551 (Prokaryotes > Bacteria > Actinomycetota > Mycobacterium)
Derived from the reference map by orthology, which does not show that the pathway is active here.
Class: Metabolism > Glycan biosynthesis and metabolism

Lipoarabinomannan (LAM), as well as structurally related lipomannan (LM) and phosphatidylinositol mannosides (PIMs), are major glycolipids found on the mycobacterial cell wall. LAM is synthesized from phosphatidylinositol (PI) and in a biochemical pathway of PI => PIMs => LM =>LAM. Structually, LAM and LM are an extension of PIMs containing an alpha1,6-linked mannan core with alpha1,2-monomannose side chains. The mannan core of LAM is in turn arabinosylated by a linear alpha1,5-linked Araf backbone, punctutated by alpha1,3-linked branching. LAM can be substituted by several capping motifs, which determine the ability of LAM to modulate the immune response through the interaction with different receptors containing C-type lectins (map04625). It has been shown that the immunomodulatory properties of LAM and related glycolipids contribute to the survival of Mycobacteriaum tuberculosis, the causative agent of tuberculosis (map05152).

Reactions
* Tetraacylated phosphatidyl-myo-inositol dimannoside => Tetraacylated phosphatidyl-myo-inositol trimannoside. GDP-D-mannose + Tetraacylated phosphatidyl-myo-inositol dimannoside <=> GDP + Tetraacylated phosphatidyl-myo-inositol trimannoside (R11995, EC 2.4.1.-). Catalysed by alpha-1,6-mannosyltransferase: MT1800.
* beta-D-Mannosylphosphodecaprenol + Triacylated phosphatidyl-myo-inositol tetramannoside => Triacylated phosphatidyl-myo-inositol pentamannoside. beta-D-Mannosylphosphodecaprenol + Triacylated phosphatidyl-myo-inositol tetramannoside <=> Decaprenol phosphate + Triacylated phosphatidyl-myo-inositol pentamannoside (R11997, EC 2.4.1.-). Catalysed by alpha-1,2-mannosyltransferase: MT1195.
* beta-D-Mannosylphosphodecaprenol + Tetraacylated phosphatidyl-myo-inositol tetramannoside => Tetraacylated phosphatidyl-myo-inositol pentamannoside. beta-D-Mannosylphosphodecaprenol + Tetraacylated phosphatidyl-myo-inositol tetramannoside <=> Decaprenol phosphate + Tetraacylated phosphatidyl-myo-inositol pentamannoside (R11998, EC 2.4.1.-). Catalysed by alpha-1,2-mannosyltransferase: MT1195.
* GDP-D-mannose + 1-Phosphatidyl-D-myo-inositol => Phosphatidyl-myo-inositol monomannoside. GDP-D-mannose + 1-Phosphatidyl-D-myo-inositol <=> GDP + Phosphatidyl-myo-inositol monomannoside (R12038, EC 2.4.1.345). Catalysed by phosphatidyl-myo-inositol alpha-mannosyltransferase: MT2685.
* Phosphatidyl-myo-inositol monomannoside => Triacylated phosphatidyl-myo-inositol monomannoside. Acyl-CoA + Phosphatidyl-myo-inositol monomannoside <=> CoA + Triacylated phosphatidyl-myo-inositol monomannoside (R12039, EC 2.3.1.265). Catalysed by phosphatidylinositol dimannoside acyltransferase: MT2686.
* Triacylated phosphatidyl-myo-inositol monomannoside => Triacylated phosphatidyl-myo-inositol dimannoside. GDP-D-mannose + Triacylated phosphatidyl-myo-inositol monomannoside <=> GDP + Triacylated phosphatidyl-myo-inositol dimannoside (R12041, EC 2.4.1.346). Catalysed by phosphatidyl-myo-inositol dimannoside synthase: MT2243.
* Triacylated phosphatidyl-myo-inositol dimannoside => Triacylated phosphatidyl-myo-inositol trimannoside. GDP-D-mannose + Triacylated phosphatidyl-myo-inositol dimannoside <=> GDP + Triacylated phosphatidyl-myo-inositol trimannoside (R11994, EC 2.4.1.-). Catalysed by alpha-1,6-mannosyltransferase: MT1800.
* Phosphatidyl-myo-inositol monomannoside => Phosphatidyl-myo-inositol dimannoside. GDP-D-mannose + Phosphatidyl-myo-inositol monomannoside <=> GDP + Phosphatidyl-myo-inositol dimannoside (R12040, EC 2.4.1.346). Catalysed by phosphatidyl-myo-inositol dimannoside synthase: MT2243.
* Phosphatidyl-myo-inositol dimannoside => Triacylated phosphatidyl-myo-inositol dimannoside. Acyl-CoA + Phosphatidyl-myo-inositol dimannoside <=> CoA + Triacylated phosphatidyl-myo-inositol dimannoside (R12042, EC 2.3.1.265). Catalysed by phosphatidylinositol dimannoside acyltransferase: MT2686.

Other genes on the map
* MT1671: hypothetical protein [K14340; EC 2.4.1.-]
* MT2230: conserved hypothetical protein [K14337; EC 2.4.1.-]
* MT1506: conserved hypothetical protein [K14339; EC 2.4.1.-]
* MT2236: conserved hypothetical protein [K13671; EC 2.4.1.-]
* embC (MT3900): arabinosyl transferase [K11387; EC 2.4.2.-]
* MT3912: hypothetical protein [K13687; EC 2.4.2.-]
* MT2747: conserved hypothetical transmembrane protein [K16647; EC 2.4.2.47]
* MT0247: conserved hypothetical protein [K16648; EC 2.4.2.-]
* MT0566: hypothetical protein [K23176]
